Pathway: Microbial metabolism in diverse environments - Escherichia coli APEC O78 (APEC) (part 2 of 2)
KEGG pathway ecoa01120
Organism: Escherichia coli APEC O78 (APEC) (Prokaryotes > Bacteria > Enterobacteria > Escherichia)
The steps and any description are KEGG's general ones. This genome's genes are matched to them by orthology.

## Further reactions
Pyruvate <=> Phosphoenolpyruvate. ATP + Pyruvate <=> ADP + Phosphoenolpyruvate (R00200, EC 2.7.1.40). Catalysed by pyruvate kinase: APECO78_12195, APECO78_13085.
Pyruvate <=> Acetyl-CoA. Pyruvate + CoA + NAD+ <=> Acetyl-CoA + CO2 + NADH + H+ (R00209, EC 1.2.1.104). Catalysed by pyruvate dehydrogenase E1 component: aceE (APECO78_04010); dihydrolipoyl dehydrogenase: APECO78_04020; pyruvate dehydrogenase E2 component (dihydrolipoyllysine-residue acetyltransferase): APECO78_04015.
Pyruvate <=> Acetyl-CoA. Acetyl-CoA + Formate <=> CoA + Pyruvate (R00212, EC 2.3.1.54). Catalysed by formate C-acetyltransferase: APECO78_08495, APECO78_19405.
Pyruvate + Succinate semialdehyde <=> 2,4-Dihydroxyhept-2-enedioate. Succinate semialdehyde + Pyruvate <=> 2,4-Dihydroxyhept-2-enedioate (R01647, EC 4.1.2.52). Catalysed by 4-hydroxy-2-oxoheptanedioate aldolase: APECO78_02895.
Succinate semialdehyde <=> Succinate. Succinate semialdehyde + NAD+ + H2O <=> Succinate + NADH + H+ (R00713, EC 1.2.1.16, 1.2.1.24). Catalysed by succinate-semialdehyde dehydrogenase / glutarate-semialdehyde dehydrogenase: gabD; succinate-semialdehyde dehydrogenase: APECO78_11375.
Succinate semialdehyde <=> Succinate. Succinate semialdehyde + NADP+ + H2O <=> Succinate + NADPH + H+ (R00714, EC 1.2.1.16, 1.2.1.79). Catalysed by succinate-semialdehyde dehydrogenase / glutarate-semialdehyde dehydrogenase: gabD; succinate-semialdehyde dehydrogenase: APECO78_11375.
(S)-3-Hydroxybutanoyl-CoA <=> Acetoacetyl-CoA. (S)-3-Hydroxybutanoyl-CoA + NADP+ <=> Acetoacetyl-CoA + NADPH + H+ (R01976, EC 1.1.1.157). Catalysed by 3-hydroxybutyryl-CoA dehydrogenase: APECO78_10710.
L-Glutamate <=> L-Glutamine. 2 L-Glutamate + NADP+ <=> L-Glutamine + 2-Oxoglutarate + NADPH + H+ (R00114, EC 1.4.1.13). Catalysed by glutamate synthase (NADPH) large chain: gltB; glutamate synthase (NADPH) small chain: gltD.
2-Oxoglutarate <=> Succinyl-CoA. 2-Oxoglutarate + CoA + NAD+ <=> Succinyl-CoA + CO2 + NADH + H+ (R08549, EC 1.2.1.105). Catalysed by 2-oxoglutarate dehydrogenase E1 component: APECO78_07155; dihydrolipoyl dehydrogenase: APECO78_04020; 2-oxoglutarate dehydrogenase E2 component (dihydrolipoamide succinyltransferase): APECO78_07160.
L-Glutamate <=> 4-Aminobutanoate. L-Glutamate <=> 4-Aminobutanoate + CO2 (R00261, EC 4.1.1.15). Catalysed by glutamate decarboxylase: APECO78_11190, APECO78_21375.
4-Aminobutanoate <=> Succinate semialdehyde. 4-Aminobutanoate + 2-Oxoglutarate <=> Succinate semialdehyde + L-Glutamate (R01648, EC 2.6.1.19). Catalysed by 4-aminobutyrate aminotransferase: APECO78_10385; 4-aminobutyrate aminotransferase / (S)-3-amino-2-methylpropionate transaminase / 5-aminovalerate transaminase: APECO78_16900.
L-Glutamate <=> L-Glutamyl-tRNA(Glu). tRNA(Glu) + L-Glutamate + ATP <=> L-Glutamyl-tRNA(Glu) + Diphosphate + AMP (R05578, EC 6.1.1.17). Catalysed by glutamyl-tRNA synthetase: APECO78_15745.
L-Glutamyl-tRNA(Glu) <=> (S)-4-Amino-5-oxopentanoate. L-Glutamyl-tRNA(Glu) + NADPH + H+ <=> (S)-4-Amino-5-oxopentanoate + tRNA(Glu) + NADP+ (R04109, EC 1.2.1.70). Catalysed by glutamyl-tRNA reductase: hemA (APECO78_09925).
(S)-4-Amino-5-oxopentanoate <=> 5-Aminolevulinate. 5-Aminolevulinate <=> (S)-4-Amino-5-oxopentanoate (R02272, EC 5.4.3.8). Catalysed by glutamate-1-semialdehyde 2,1-aminomutase: APECO78_04210.
5-Aminolevulinate <=> Porphobilinogen. 2 5-Aminolevulinate <=> Porphobilinogen + 2 H2O (R00036, EC 4.2.1.24). Catalysed by porphobilinogen synthase: APECO78_05350.
Porphobilinogen <=> Hydroxymethylbilane. 4 Porphobilinogen + H2O <=> Hydroxymethylbilane + 4 Ammonia (R00084, EC 2.5.1.61). Catalysed by hydroxymethylbilane synthase: hemC (APECO78_22855).
Hydroxymethylbilane <=> Uroporphyrinogen III. Hydroxymethylbilane <=> Uroporphyrinogen III + H2O (R03165, EC 4.2.1.75). Catalysed by uroporphyrinogen-III synthase: hemD (APECO78_22850).
Uroporphyrinogen III <=> Precorrin 2. 2 S-Adenosyl-L-methionine + Uroporphyrinogen III <=> 2 S-Adenosyl-L-homocysteine + Precorrin 2 (R03194, EC 2.1.1.107). Catalysed by uroporphyrin-III C-methyltransferase / precorrin-2 dehydrogenase / sirohydrochlorin ferrochelatase: APECO78_20635; uroporphyrin-III C-methyltransferase: APECO78_22845.
Precorrin 2 <=> Sirohydrochlorin. Precorrin 2 + NAD+ <=> Sirohydrochlorin + NADH + H+ (R03947, EC 1.3.1.76). Catalysed by uroporphyrin-III C-methyltransferase / precorrin-2 dehydrogenase / sirohydrochlorin ferrochelatase: APECO78_20635.
Isocitrate <=> Glyoxylate. Isocitrate <=> Succinate + Glyoxylate (R00479, EC 4.1.3.1). Catalysed by isocitrate/methylisocitrate lyase: APECO78_00820.
3-Phospho-D-glycerate <=> 3-Phosphonooxypyruvate. 3-Phospho-D-glycerate + NAD+ <=> 3-Phosphonooxypyruvate + NADH + H+ (R01513, EC 1.1.1.95). Catalysed by D-3-phosphoglycerate dehydrogenase / 2-oxoglutarate reductase: APECO78_18275.
Glycerone phosphate <=> Methylglyoxal. Glycerone phosphate <=> Methylglyoxal + Orthophosphate (R01016, EC 4.2.3.3). Catalysed by methylglyoxal synthase: APECO78_08805.
D-Ribose 5-phosphate <=> 5-Phospho-alpha-D-ribose 1-diphosphate. ATP + D-Ribose 5-phosphate <=> AMP + 5-Phospho-alpha-D-ribose 1-diphosphate (R01049, EC 2.7.6.1). Catalysed by ribose-phosphate pyrophosphokinase: APECO78_09910.
L-Serine <=> O-Acetyl-L-serine. L-Serine + Acetyl-CoA <=> O-Acetyl-L-serine + CoA (R00586, EC 2.3.1.30). Catalysed by serine O-acetyltransferase: APECO78_21880.
Hydrogen sulfide + O-Acetyl-L-serine <=> Acetate + L-Cysteine. O-Acetyl-L-serine + Hydrogen sulfide <=> L-Cysteine + Acetate (R00897, EC 2.5.1.47). Catalysed by cysteine synthase: APECO78_15805.
L-Serine <=> 5,10-Methylenetetrahydromethanopterin. L-Serine + 5,6,7,8-Tetrahydromethanopterin <=> 5,10-Methylenetetrahydromethanopterin + Glycine + H2O (R09099, EC 2.1.2.1). Catalysed by glycine hydroxymethyltransferase: APECO78_16485.
2-Phospho-D-glycerate <=> 3-Phospho-D-glycerate (R01518, EC 5.4.2.11, 5.4.2.12). Catalysed by 2,3-bisphosphoglycerate-dependent phosphoglycerate mutase: APECO78_07270; 2,3-bisphosphoglycerate-independent phosphoglycerate mutase: APECO78_21905; 2,3-bisphosphoglycerate-dependent phosphoglycerate mutase: APECO78_03425.
alpha-D-Glucose 6-phosphate <=> beta-D-Fructose 6-phosphate (R02740, EC 5.3.1.9). Catalysed by glucose-6-phosphate isomerase: APECO78_00925.
4-Hydroxybenzoate <=> Phenol. 4-Hydroxybenzoate <=> Phenol + CO2 (R01238, EC 4.1.1.61). Catalysed by flavin prenyltransferase: APECO78_15375.
Formate <=> CO2. Formate + NAD+ <=> H+ + CO2 + NADH (R00519, EC 1.17.1.9). Catalysed by formate dehydrogenase major subunit: APECO78_00220, APECO78_00225; formate dehydrogenase iron-sulfur subunit: APECO78_00215; formate dehydrogenase subunit gamma: APECO78_00210.
S-(Hydroxymethyl)glutathione <=> S-Formylglutathione. S-(Hydroxymethyl)glutathione + NAD+ <=> S-Formylglutathione + NADH + H+ (R06983, EC 1.1.1.284). Catalysed by S-(hydroxymethyl)glutathione dehydrogenase / alcohol dehydrogenase: APECO78_05300.
S-Formylglutathione <=> Formate. S-Formylglutathione + H2O <=> Formate + Glutathione (R00527, EC 3.1.2.12). Catalysed by S-formylglutathione hydrolase: APECO78_05295, APECO78_14485.
D-Gluconic acid <=> 6-Phospho-D-gluconate. ATP + D-Gluconic acid <=> ADP + 6-Phospho-D-gluconate (R01737, EC 2.7.1.12). Catalysed by gluconokinase: APECO78_02310, APECO78_20975.
D-Gluconic acid <=> 2-Keto-D-gluconic acid. D-Gluconic acid + NADP+ <=> 2-Keto-D-gluconic acid + NADPH + H+ (R01739, EC 1.1.1.215). Catalysed by glyoxylate/hydroxypyruvate/2-ketogluconate reductase: APECO78_21575.
2-Dehydro-3-deoxy-D-gluconate <=> (4S)-4,6-Dihydroxy-2,5-dioxohexanoate. 2-Dehydro-3-deoxy-D-gluconate + NAD+ <=> (4S)-4,6-Dihydroxy-2,5-dioxohexanoate + NADH + H+ (R01542, EC 1.1.1.127). Catalysed by 2-dehydro-3-deoxy-D-gluconate 5-dehydrogenase: APECO78_17820.
L-Aspartate 4-semialdehyde <=> (2S,4S)-4-Hydroxy-2,3,4,5-tetrahydrodipicolinate. L-Aspartate 4-semialdehyde + Pyruvate <=> (2S,4S)-4-Hydroxy-2,3,4,5-tetrahydrodipicolinate + H2O (R10147, EC 4.3.3.7). Catalysed by 4-hydroxy-tetrahydrodipicolinate synthase: APECO78_16105.
2-Oxohept-3-enedioate <=> 2,4-Dihydroxyhept-2-enedioate. 2-Oxohept-3-enedioate + H2O <=> 2,4-Dihydroxyhept-2-enedioate (R04132, EC 4.2.1.-). Catalysed by 2-oxo-hept-3-ene-1,7-dioate hydratase: APECO78_02900.
3-Hydroxypimeloyl-CoA <=> 3-Oxopimeloyl-CoA. 3-Hydroxypimeloyl-CoA + NAD+ <=> 3-Oxopimeloyl-CoA + NADH + H+ (R05305, EC 1.1.1.35). Catalysed by 3-hydroxyacyl-CoA dehydrogenase / enoyl-CoA hydratase / 3-hydroxybutyryl-CoA epimerase: fadJ; 3-hydroxyacyl-CoA dehydrogenase / enoyl-CoA hydratase / 3-hydroxybutyryl-CoA epimerase / enoyl-CoA isomerase: fadB.
3-Oxopimeloyl-CoA <=> Glutaryl-CoA. 3-Oxopimeloyl-CoA + CoA <=> Glutaryl-CoA + Acetyl-CoA (R05586, EC 2.3.1.16). Catalysed by acetyl-CoA acyltransferase: fadI, fadA.
Xanthine <=> Urate. Xanthine + NAD+ + H2O <=> Urate + NADH + H+ (R02103, EC 1.17.1.4). Catalysed by xanthine dehydrogenase molybdenum-binding subunit: APECO78_18045; xanthine dehydrogenase YagR molybdenum-binding subunit: APECO78_04950; xanthine dehydrogenase YagS FAD-binding subunit: APECO78_04955; xanthine dehydrogenase FAD-binding subunit: APECO78_18050; xanthine dehydrogenase iron-sulfur-binding subunit: APECO78_18055; xanthine dehydrogenase YagT iron-sulfur-binding subunit: APECO78_04960.
5-Hydroxyisourate <=> 5-Hydroxy-2-oxo-4-ureido-2,5-dihydro-1H-imidazole-5-carboxylate. 5-Hydroxyisourate + H2O <=> 5-Hydroxy-2-oxo-4-ureido-2,5-dihydro-1H-imidazole-5-carboxylate (R06601, EC 3.5.2.17). Catalysed by 5-hydroxyisourate hydrolase: APECO78_13630.
(S)-Allantoin <=> Allantoate. (S)-Allantoin + H2O <=> Allantoate (R02425, EC 3.5.2.5). Catalysed by allantoinase: APECO78_06055.
Ammonia <=> L-Glutamine. ATP + L-Glutamate + Ammonia <=> ADP + Orthophosphate + L-Glutamine (R00253, EC 6.3.1.2). Catalysed by glutamine synthetase: APECO78_00090.
(S)-Ureidoglycolate <=> Oxalureate. (S)-Ureidoglycolate + NAD+ <=> Oxalureate + NADH + H+ (R02935, EC 1.1.1.350). Catalysed by ureidoglycolate dehydrogenase (NAD+): APECO78_06080.
(S)-Ureidoglycolate <=> Oxalureate. (S)-Ureidoglycolate + NADP+ <=> Oxalureate + NADPH + H+ (R02936, EC 1.1.1.154). Catalysed by ureidoglycolate dehydrogenase (NAD+): APECO78_06080.
Allantoate <=> (S)-Ureidoglycine. Allantoate + H2O <=> (S)-Ureidoglycine + Ammonia + CO2 (R02423, EC 3.5.3.9). Catalysed by allantoate deiminase: APECO78_06075.
(S)-Ureidoglycine <=> (S)-Ureidoglycolate. (S)-Ureidoglycine + H2O <=> (S)-Ureidoglycolate + Ammonia (R05554, EC 3.5.3.26). Catalysed by (S)-ureidoglycine aminohydrolase: APECO78_06070.
Dimethyl sulfide <=> Dimethyl sulfoxide. Dimethyl sulfide + Menaquinone + H2O <=> Dimethyl sulfoxide + Menaquinol (R09501, EC 1.8.5.3). Catalysed by anaerobic dimethyl sulfoxide reductase subunit A: APECO78_08240; anaerobic dimethyl sulfoxide reductase subunit B: APECO78_08245; anaerobic dimethyl sulfoxide reductase subunit C: APECO78_08250.
3'-Phosphoadenylyl sulfate <=> Adenylyl sulfate. 3'-Phosphoadenylyl sulfate + H2O <=> Adenylyl sulfate + Orthophosphate (R00508, EC 3.1.3.7). Catalysed by 3'(2'), 5'-bisphosphate nucleotidase: APECO78_02050.
O-Succinyl-L-homoserine + Hydrogen sulfide <=> L-Homocysteine + Succinate (R01288, EC 2.5.1.48). Catalysed by cystathionine gamma-synthase: APECO78_00480.
Thiosulfate <=> Sulfite. Thiosulfate + Cyanide ion <=> Sulfite + Thiocyanate (R01931, EC 2.8.1.1). Catalysed by thiosulfate/3-mercaptopyruvate sulfurtransferase: APECO78_16335; thiosulfate sulfurtransferase: APECO78_20910; thiosulfate sulfurtransferase: APECO78_10415.
Thiosulfate <=> Hydrogen sulfide. Thiosulfate + Menaquinol <=> Sulfite + Hydrogen sulfide + Menaquinone (R10149, EC 1.8.5.5). Catalysed by thiosulfate reductase cytochrome b subunit: APECO78_12165.
Carbamoyl phosphate <=> Ammonia + CO2. ATP + Ammonia + HCO3- <=> ADP + Carbamoyl phosphate + H2O (R00150, EC 2.7.2.2). Catalysed by carbamate kinase: APECO78_05140, APECO78_06100, APECO78_18085.
D-Glucose 1-phosphate <=> UDP-glucose. UTP + D-Glucose 1-phosphate <=> Diphosphate + UDP-glucose (R00289, EC 2.7.7.9). Catalysed by UTP--glucose-1-phosphate uridylyltransferase: APECO78_10050, APECO78_13940.
UDP-glucose <=> UDP-glucuronate. UDP-glucose + H2O + 2 NAD+ <=> UDP-glucuronate + 2 NADH + 2 H+ (R00286, EC 1.1.1.22). Catalysed by UDPglucose 6-dehydrogenase: APECO78_13875.
O-Phospho-L-serine <=> L-Serine. O-Phospho-L-serine + H2O <=> L-Serine + Orthophosphate (R00582, EC 3.1.3.3). Catalysed by phosphoserine phosphatase: serB (APECO78_03390).
(R)-Lactate <=> Pyruvate. (R)-Lactate + NAD+ <=> Pyruvate + NADH + H+ (R00704, EC 1.1.1.28). Catalysed by D-lactate dehydrogenase (quinone): APECO78_14380; D-lactate dehydrogenase: APECO78_10635.
Ethanol <=> Acetaldehyde. Ethanol + NADP+ <=> Acetaldehyde + NADPH + H+ (R00746, EC 1.1.1.2). Catalysed by alcohol/geraniol dehydrogenase (NADP+): APECO78_02315; alcohol dehydrogenase (NADP+): APECO78_05150.
Ethanol <=> Acetaldehyde. Ethanol + NAD+ <=> Acetaldehyde + NADH + H+ (R00754, EC 1.1.1.1). Catalysed by S-(hydroxymethyl)glutathione dehydrogenase / alcohol dehydrogenase: APECO78_05300; alcohol dehydrogenase: APECO78_15955; acetaldehyde dehydrogenase / alcohol dehydrogenase: APECO78_10065; alcohol dehydrogenase, propanol-preferring: APECO78_11115; alcohol dehydrogenase: APECO78_21765.
D-Fructose 1-phosphate <=> Glycerone phosphate. D-Fructose 1-phosphate <=> Glycerone phosphate + D-Glyceraldehyde (R02568, EC 4.1.2.13). Catalysed by fructose-bisphosphate aldolase, class II: APECO78_18340; fructose-bisphosphate aldolase, class I: APECO78_14195.
D-Glucose 1-phosphate <=> alpha-D-Glucose. D-Glucose 1-phosphate + H2O <=> alpha-D-Glucose + Orthophosphate (R00947, EC 3.1.3.10). Catalysed by glucose-1-phosphatase: APECO78_09000; glucose-1-phosphatase: APECO78_00165.
alpha-D-Glucose <=> beta-D-Glucose (R01602, EC 5.1.3.3). Catalysed by aldose 1-epimerase: APECO78_00135, galM (APECO78_07275).
beta-D-Glucose <=> beta-D-Glucose 6-phosphate. ATP + beta-D-Glucose <=> ADP + beta-D-Glucose 6-phosphate (R01600, EC 2.7.1.2). Catalysed by glucokinase: APECO78_15705.
alpha-D-Glucose <=> alpha-D-Glucose 6-phosphate. ATP + alpha-D-Glucose <=> ADP + alpha-D-Glucose 6-phosphate (R01786, EC 2.7.1.2). Catalysed by glucokinase: APECO78_15705.
D-Glucose 1-phosphate <=> alpha-D-Glucose 6-phosphate (R00959, EC 5.4.2.2). Catalysed by phosphoglucomutase: APECO78_06985.
Butanal <=> Butanoyl-CoA. Butanal + CoA + NAD+ <=> Butanoyl-CoA + NADH + H+ (R01172, EC 1.2.1.10). Catalysed by acetaldehyde dehydrogenase / alcohol dehydrogenase: APECO78_10065; acetaldehyde dehydrogenase: APECO78_05275.
Benzoyl phosphate <=> Benzoate. Benzoyl phosphate + H2O <=> Benzoate + Orthophosphate (R01421, EC 3.6.1.7). Catalysed by acylphosphatase: APECO78_08830.
D-Glucuronate <=> D-Fructuronate (R01482, EC 5.3.1.12). Catalysed by glucuronate isomerase: APECO78_19265.
Pyridoxine <=> Pyridoxal. Pyridoxine + NADP+ <=> Pyridoxal + NADPH + H+ (R01708, EC 1.1.1.65). Catalysed by pyridoxine 4-dehydrogenase: APECO78_10740.
Pyridoxamine <=> Pyridoxal. Pyridoxamine + H2O + Oxygen <=> Pyridoxal + Ammonia + Hydrogen peroxide (R01710, EC 1.4.3.5). Catalysed by pyridoxamine 5'-phosphate oxidase: APECO78_12010.
Pyridoxine <=> Pyridoxal. Pyridoxine + Oxygen <=> Pyridoxal + Hydrogen peroxide (R01711, EC 1.4.3.5). Catalysed by pyridoxamine 5'-phosphate oxidase: APECO78_12010.
L-Homoserine <=> O-Phospho-L-homoserine. ATP + L-Homoserine <=> ADP + O-Phospho-L-homoserine (R01771, EC 2.7.1.39). Catalysed by homoserine kinase: APECO78_03470.
O-Phospho-L-homoserine <=> L-Threonine. O-Phospho-L-homoserine + H2O <=> L-Threonine + Orthophosphate (R01466, EC 4.2.3.1). Catalysed by threonine synthase: APECO78_03475.
L-Threonine <=> Glycine. L-Threonine <=> Glycine + Acetaldehyde (R00751, EC 4.1.2.48). Catalysed by threonine aldolase: APECO78_08125.
L-Homoserine <=> L-Aspartate 4-semialdehyde. L-Homoserine + NAD+ <=> L-Aspartate 4-semialdehyde + NADH + H+ (R01773, EC 1.1.1.3). Catalysed by bifunctional aspartokinase / homoserine dehydrogenase 1: APECO78_03465; bifunctional aspartokinase / homoserine dehydrogenase 2: metL.
L-Homoserine <=> L-Aspartate 4-semialdehyde. L-Homoserine + NADP+ <=> L-Aspartate 4-semialdehyde + NADPH + H+ (R01775, EC 1.1.1.3). Catalysed by bifunctional aspartokinase / homoserine dehydrogenase 1: APECO78_03465; bifunctional aspartokinase / homoserine dehydrogenase 2: metL.
L-Homoserine <=> O-Succinyl-L-homoserine. Succinyl-CoA + L-Homoserine <=> CoA + O-Succinyl-L-homoserine (R01777, EC 2.3.1.46). Catalysed by homoserine O-succinyltransferase/O-acetyltransferase: APECO78_00810.
Pectin <=> Pectate. Pectin + n H2O <=> n Methanol + Pectate (R02362, EC 3.1.1.11). Catalysed by pectinesterase: APECO78_07355.
L-Rhamnose <=> L-Rhamnulose (R02437, EC 5.3.1.14). Catalysed by L-rhamnose isomerase: APECO78_00270.
L-Rhamnulose <=> L-Rhamnulose 1-phosphate. ATP + L-Rhamnulose <=> ADP + L-Rhamnulose 1-phosphate (R03014, EC 2.7.1.5). Catalysed by rhamnulokinase: rhaB (APECO78_00275).
L-Rhamnulose 1-phosphate <=> (S)-Lactaldehyde + Glycerone phosphate. L-Rhamnulose 1-phosphate <=> Glycerone phosphate + (S)-Lactaldehyde (R02263, EC 4.1.2.19). Catalysed by rhamnulose-1-phosphate aldolase: APECO78_00265.
(S)-Lactaldehyde <=> (S)-Lactate. (S)-Lactaldehyde + NAD+ + H2O <=> (S)-Lactate + NADH + H+ (R01446, EC 1.2.1.22). Catalysed by lactaldehyde dehydrogenase / glycolaldehyde dehydrogenase: APECO78_10790.
2-Dehydro-3-deoxy-L-rhamnonate <=> (S)-Lactaldehyde. 2-Dehydro-3-deoxy-L-rhamnonate <=> (S)-Lactaldehyde + Pyruvate (R02261, EC 4.1.2.53). Catalysed by 2-dehydro-3-deoxy-L-rhamnonate aldolase: APECO78_15060.
D-Mannonate <=> D-Fructuronate. D-Mannonate + NAD+ <=> D-Fructuronate + NADH + H+ (R02454, EC 1.1.1.57). Catalysed by fructuronate reductase: APECO78_02755, APECO78_11495.
Trimethylamine N-oxide <=> Trimethylamine. Trimethylamine + 2 Ferricytochrome c + H2O <=> Trimethylamine N-oxide + 2 Ferrocytochrome c + 2 H+ (R02560, EC 1.7.2.3). Catalysed by trimethylamine-N-oxide reductase (cytochrome c): APECO78_08975; trimethylamine-N-oxide reductase (cytochrome c): APECO78_13175.
4-Hydroxyphenylacetate <=> 3,4-Dihydroxyphenylacetate. 4-Hydroxyphenylacetate + Oxygen + NADH + H+ <=> 3,4-Dihydroxyphenylacetate + NAD+ + H2O (R02698, EC 1.14.14.9). Catalysed by 4-hydroxyphenylacetate 3-monooxygenase: APECO78_02880; flavin reductase (NADH): APECO78_02875.
N-Succinyl-LL-2,6-diaminoheptanedioate <=> LL-2,6-Diaminoheptanedioate. N-Succinyl-LL-2,6-diaminoheptanedioate + H2O <=> Succinate + LL-2,6-Diaminoheptanedioate (R02734, EC 3.5.1.18). Catalysed by succinyl-diaminopimelate desuccinylase: APECO78_16055.
LL-2,6-Diaminoheptanedioate <=> meso-2,6-Diaminoheptanedioate (R02735, EC 5.1.1.7). Catalysed by diaminopimelate epimerase: APECO78_22880.
meso-2,6-Diaminoheptanedioate <=> L-Lysine. meso-2,6-Diaminoheptanedioate <=> L-Lysine + CO2 (R00451, EC 4.1.1.20). Catalysed by diaminopimelate decarboxylase: APECO78_17800.
Oxamate + Carbamoyl phosphate <=> Oxalureate. Carbamoyl phosphate + Oxamate <=> Orthophosphate + Oxalureate (R02937, EC 2.1.3.5). Catalysed by oxamate carbamoyltransferase subunit AllF: APECO78_06085.
L-Fucose <=> L-Fuculose (R03163, EC 5.3.1.25, 5.3.1.3). Catalysed by L-fucose/D-arabinose isomerase: fucI (APECO78_17630).
L-Fuculose <=> L-Fuculose 1-phosphate. ATP + L-Fuculose <=> ADP + L-Fuculose 1-phosphate (R03241, EC 2.7.1.51). Catalysed by L-fuculokinase: APECO78_17635.
L-Fuculose 1-phosphate <=> (S)-Lactaldehyde + Glycerone phosphate. L-Fuculose 1-phosphate <=> Glycerone phosphate + (S)-Lactaldehyde (R02262, EC 4.1.2.17). Catalysed by L-fuculose-phosphate aldolase: APECO78_02570, APECO78_17620.
D-Fructose <=> D-Fructose 1-phosphate. Protein N(pi)-phospho-L-histidine + D-Fructose <=> Protein histidine + D-Fructose 1-phosphate (R03232, EC 2.7.1.202). Catalysed by fructose PTS system EIIBC or EIIC component: APECO78_14555.
D-Allose <=> D-Allose 6-phosphate. ATP + D-Allose <=> ADP + D-Allose 6-phosphate (R03576, EC 2.7.1.55). Catalysed by allose kinase: APECO78_01345.
D-Allose 6-phosphate <=> D-Allulose 6-phosphate (R09030, EC 5.3.1.6). Catalysed by ribose 5-phosphate isomerase B: APECO78_01375.
D-Allulose 6-phosphate <=> D-Fructose 6-phosphate (R09031, EC 5.1.3.-). Catalysed by D-allulose-6-phosphate 3-epimerase: APECO78_01350.
Geraniol <=> Geranial. Geraniol + NADP+ <=> Geranial + NADPH + H+ (R03581, EC 1.1.1.183). Catalysed by alcohol/geraniol dehydrogenase (NADP+): APECO78_02315.
7-Methyl-3-oxo-6-octenoyl-CoA <=> 5-Methylhex-4-enoyl-CoA + Acetyl-CoA. 7-Methyl-3-oxo-6-octenoyl-CoA + CoA <=> 5-Methylhex-4-enoyl-CoA + Acetyl-CoA (R08091, EC 2.3.1.16). Catalysed by acetyl-CoA acyltransferase: fadI, fadA.
(2E)-5-Methylhexa-2,4-dienoyl-CoA <=> 3-Hydroxy-5-methylhex-4-enoyl-CoA. (2E)-5-Methylhexa-2,4-dienoyl-CoA + H2O <=> 3-Hydroxy-5-methylhex-4-enoyl-CoA (R08093, EC 4.2.1.17). Catalysed by enoyl-CoA hydratase: APECO78_10700; 3-hydroxyacyl-CoA dehydrogenase / enoyl-CoA hydratase / 3-hydroxybutyryl-CoA epimerase: fadJ; 3-hydroxyacyl-CoA dehydrogenase / enoyl-CoA hydratase / 3-hydroxybutyryl-CoA epimerase / enoyl-CoA isomerase: fadB.
3-Hydroxy-5-methylhex-4-enoyl-CoA <=> 5-Methyl-3-oxo-4-hexenoyl-CoA. 3-Hydroxy-5-methylhex-4-enoyl-CoA + NAD+ <=> 5-Methyl-3-oxo-4-hexenoyl-CoA + NADH + H+ (R08094, EC 1.1.1.35). Catalysed by 3-hydroxyacyl-CoA dehydrogenase / enoyl-CoA hydratase / 3-hydroxybutyryl-CoA epimerase: fadJ; 3-hydroxyacyl-CoA dehydrogenase / enoyl-CoA hydratase / 3-hydroxybutyryl-CoA epimerase / enoyl-CoA isomerase: fadB.
5-Methyl-3-oxo-4-hexenoyl-CoA <=> 3-Methylcrotonyl-CoA. 5-Methyl-3-oxo-4-hexenoyl-CoA + CoA <=> 3-Methylcrotonyl-CoA + Acetyl-CoA (R08095, EC 2.3.1.16). Catalysed by acetyl-CoA acyltransferase: fadI, fadA.
O-Phospho-L-serine <=> 3-Phosphonooxypyruvate. O-Phospho-L-serine + 2-Oxoglutarate <=> 3-Phosphonooxypyruvate + L-Glutamate (R04173, EC 2.6.1.52). Catalysed by phosphoserine aminotransferase: APECO78_08515.
2,3,4,5-Tetrahydrodipicolinate <=> (2S,4S)-4-Hydroxy-2,3,4,5-tetrahydrodipicolinate. 2,3,4,5-Tetrahydrodipicolinate + NAD+ + H2O <=> (2S,4S)-4-Hydroxy-2,3,4,5-tetrahydrodipicolinate + NADH + H+ (R04198, EC 1.17.1.8). Catalysed by 4-hydroxy-tetrahydrodipicolinate reductase: APECO78_03615.
2,3,4,5-Tetrahydrodipicolinate <=> (2S,4S)-4-Hydroxy-2,3,4,5-tetrahydrodipicolinate. 2,3,4,5-Tetrahydrodipicolinate + NADP+ + H2O <=> (2S,4S)-4-Hydroxy-2,3,4,5-tetrahydrodipicolinate + NADPH + H+ (R04199, EC 1.17.1.8). Catalysed by 4-hydroxy-tetrahydrodipicolinate reductase: APECO78_03615.
Protoanemonin <=> cis-Acetylacrylate. Protoanemonin + H2O <=> cis-Acetylacrylate (R05510, EC 3.1.1.45). Catalysed by carboxymethylenebutenolidase: APECO78_18785, APECO78_22980.
2,3,4,5-Tetrahydrodipicolinate <=> N-Succinyl-2-L-amino-6-oxoheptanedioate. Succinyl-CoA + 2,3,4,5-Tetrahydrodipicolinate + H2O <=> CoA + N-Succinyl-2-L-amino-6-oxoheptanedioate (R04365, EC 2.3.1.117). Catalysed by 2,3,4,5-tetrahydropyridine-2,6-dicarboxylate N-succinyltransferase: APECO78_04260.
N-Succinyl-LL-2,6-diaminoheptanedioate <=> N-Succinyl-2-L-amino-6-oxoheptanedioate. N-Succinyl-LL-2,6-diaminoheptanedioate + 2-Oxoglutarate <=> N-Succinyl-2-L-amino-6-oxoheptanedioate + L-Glutamate (R04475, EC 2.6.1.17). Catalysed by acetylornithine/N-succinyldiaminopimelate aminotransferase: argD (APECO78_20590).
cis-4-Carboxymethylenebut-2-en-4-olide <=> 2-Maleylacetate. cis-4-Carboxymethylenebut-2-en-4-olide + H2O <=> 2-Maleylacetate (R03893, EC 3.1.1.45). Catalysed by carboxymethylenebutenolidase: APECO78_18785, APECO78_22980.
trans-3-Chloro-2-propene-1-ol <=> trans-3-Chloroallyl aldehyde. trans-3-Chloro-2-propene-1-ol + NAD+ <=> trans-3-Chloroallyl aldehyde + NADH + H+ (R05233, EC 1.1.1.1). Catalysed by S-(hydroxymethyl)glutathione dehydrogenase / alcohol dehydrogenase: APECO78_05300; acetaldehyde dehydrogenase / alcohol dehydrogenase: APECO78_10065; alcohol dehydrogenase, propanol-preferring: APECO78_11115; alcohol dehydrogenase: APECO78_21765.
cis-3-Chloro-2-propene-1-ol <=> cis-3-Chloroallyl aldehyde. cis-3-Chloro-2-propene-1-ol + NAD+ <=> cis-3-Chloroallyl aldehyde + NADH + H+ (R05234, EC 1.1.1.1). Catalysed by S-(hydroxymethyl)glutathione dehydrogenase / alcohol dehydrogenase: APECO78_05300; acetaldehyde dehydrogenase / alcohol dehydrogenase: APECO78_10065; alcohol dehydrogenase, propanol-preferring: APECO78_11115; alcohol dehydrogenase: APECO78_21765.
Phenylacetaldehyde <=> Phenylacetic acid. Phenylacetaldehyde + NAD+ + H2O <=> Phenylacetic acid + NADH + H+ (R02536, EC 1.2.1.39). Catalysed by phenylacetaldehyde dehydrogenase: APECO78_10660.
Benzoylacetyl-CoA <=> Benzoyl-CoA. Benzoylacetyl-CoA + CoA <=> Benzoyl-CoA + Acetyl-CoA (R05506, EC 2.3.1.16). Catalysed by acetyl-CoA acyltransferase: fadI, fadA.
3-(2,3-Dihydroxyphenyl)propanoate <=> 2-Hydroxy-6-oxonona-2,4-diene-1,9-dioate. 3-(2,3-Dihydroxyphenyl)propanoate + Oxygen <=> 2-Hydroxy-6-oxonona-2,4-diene-1,9-dioate (R04376, EC 1.13.11.16). Catalysed by 2,3-dihydroxyphenylpropionate 1,2-dioxygenase: mhpB.
3-(3-Hydroxyphenyl)propanoic acid <=> 3-(2,3-Dihydroxyphenyl)propanoate. 3-(3-Hydroxyphenyl)propanoic acid + Oxygen + NADH + H+ <=> 3-(2,3-Dihydroxyphenyl)propanoate + H2O + NAD+ (R06786, EC 1.14.13.127). Catalysed by 3-(3-hydroxy-phenyl)propionate hydroxylase: APECO78_05255.
Phenylpropanoate <=> cis-3-(Carboxy-ethyl)-3,5-cyclo-hexadiene-1,2-diol. Phenylpropanoate + Oxygen + NADH + H+ <=> cis-3-(Carboxy-ethyl)-3,5-cyclo-hexadiene-1,2-diol + NAD+ (R06782, EC 1.14.12.19). Catalysed by 3-phenylpropionate/trans-cinnamate dioxygenase ferredoxin reductase component: APECO78_16440; 3-phenylpropionate/trans-cinnamate dioxygenase subunit alpha: APECO78_16420; 3-phenylpropionate/trans-cinnamate dioxygenase subunit beta: APECO78_16425; 3-phenylpropionate/trans-cinnamate dioxygenase ferredoxin component: APECO78_16430.
cis-3-(Carboxy-ethyl)-3,5-cyclo-hexadiene-1,2-diol <=> 3-(2,3-Dihydroxyphenyl)propanoate. cis-3-(Carboxy-ethyl)-3,5-cyclo-hexadiene-1,2-diol + NAD+ <=> 3-(2,3-Dihydroxyphenyl)propanoate + NADH + H+ (R06784, EC 1.3.1.87). Catalysed by 2,3-dihydroxy-2,3-dihydrophenylpropionate dehydrogenase: APECO78_16435.
Lactoyl-CoA <=> (S)-Lactate. Lactoyl-CoA + Acetate <=> (S)-Lactate + Acetyl-CoA (R05508, EC 2.8.3.1). Catalysed by propionate CoA-transferase: APECO78_01970.
cis-2-Chloro-4-carboxymethylenebut-2-en-1,4-olide <=> 2-Chloromaleylacetate. cis-2-Chloro-4-carboxymethylenebut-2-en-1,4-olide + H2O <=> 2-Chloromaleylacetate (R05511, EC 3.1.1.45). Catalysed by carboxymethylenebutenolidase: APECO78_18785, APECO78_22980.
trans-4-Carboxymethylenebut-2-en-4-olide <=> 2-Maleylacetate. trans-4-Carboxymethylenebut-2-en-4-olide + H2O <=> 2-Maleylacetate (R06838, EC 3.1.1.45). Catalysed by carboxymethylenebutenolidase: APECO78_18785, APECO78_22980.
D-Mannonate <=> 2-Dehydro-3-deoxy-D-gluconate. D-Mannonate <=> 2-Dehydro-3-deoxy-D-gluconate + H2O (R05606, EC 4.2.1.8). Catalysed by mannonate dehydratase: APECO78_02750; mannonate dehydratase: APECO78_00595, APECO78_11705.
2,5-Dichloro-carboxymethylenebut-2-en-4-olide <=> 2,5-Dichloro-4-oxohex-2-enedioate. 2,5-Dichloro-carboxymethylenebut-2-en-4-olide + H2O <=> 2,5-Dichloro-4-oxohex-2-enedioate (R06835, EC 3.1.1.45). Catalysed by carboxymethylenebutenolidase: APECO78_18785, APECO78_22980.
1-Hydroxymethylnaphthalene <=> 1-Naphthaldehyde. 1-Hydroxymethylnaphthalene + NAD+ <=> 1-Naphthaldehyde + NADH + H+ (R06917, EC 1.1.1.1). Catalysed by S-(hydroxymethyl)glutathione dehydrogenase / alcohol dehydrogenase: APECO78_05300; acetaldehyde dehydrogenase / alcohol dehydrogenase: APECO78_10065; alcohol dehydrogenase, propanol-preferring: APECO78_11115; alcohol dehydrogenase: APECO78_21765.
(2-Naphthyl)methanol <=> 2-Naphthaldehyde. (2-Naphthyl)methanol + NAD+ <=> 2-Naphthaldehyde + NADH + H+ (R06927, EC 1.1.1.1). Catalysed by S-(hydroxymethyl)glutathione dehydrogenase / alcohol dehydrogenase: APECO78_05300; acetaldehyde dehydrogenase / alcohol dehydrogenase: APECO78_10065; alcohol dehydrogenase, propanol-preferring: APECO78_11115; alcohol dehydrogenase: APECO78_21765.
3-Hydroxy-5-oxohexanoate <=> 3-Hydroxy-5-oxohexanoyl-CoA. 3-Hydroxy-5-oxohexanoate + Acetyl-CoA <=> 3-Hydroxy-5-oxohexanoyl-CoA + Acetate (R07832, EC 2.8.3.8). Catalysed by acetate CoA/acetoacetate CoA-transferase alpha subunit: APECO78_14940; acetate CoA/acetoacetate CoA-transferase beta subunit: APECO78_14945; acetate CoA-transferase: APECO78_12290.
Trinitrotoluene <=> 4-Hydroxylamino-2,6-dinitrotoluene. Trinitrotoluene + 2 NADPH + 2 H+ <=> 4-Hydroxylamino-2,6-dinitrotoluene + 2 NADP+ + H2O (R08014, EC 1.-.-.-). Catalysed by nitroreductase: APECO78_08030; nitroreductase / dihydropteridine reductase: APECO78_06465; N-ethylmaleimide reductase: APECO78_12070.
2,4-Diamino-6-nitrotoluene <=> 2,4-Diamino-6-hydroxylaminotoluene (R08034, EC 1.12.99.6). Catalysed by hydrogenase large subunit: APECO78_08850, APECO78_18760; hydrogenase small subunit: APECO78_08845, APECO78_18775.
Trinitrotoluene <=> 4-Hydroxylamino-2,6-dinitrotoluene. Trinitrotoluene + 2 NADH + 2 H+ <=> 4-Hydroxylamino-2,6-dinitrotoluene + 2 NAD+ + H2O (R08017, EC 1.-.-.-). Catalysed by nitroreductase: APECO78_08030; nitroreductase / dihydropteridine reductase: APECO78_06465; N-ethylmaleimide reductase: APECO78_12070.
Trinitrotoluene <=> 2-Hydroxylamino-4,6-dinitrotoluene. Trinitrotoluene + 2 NADH + 2 H+ <=> 2-Hydroxylamino-4,6-dinitrotoluene + 2 NAD+ + H2O (R08042, EC 1.-.-.-). Catalysed by nitroreductase: APECO78_08030; nitroreductase / dihydropteridine reductase: APECO78_06465; N-ethylmaleimide reductase: APECO78_12070.
Nerol <=> cis-Citral. Nerol + NADP+ <=> cis-Citral + NADPH + H+ (R08083, EC 1.1.1.183). Catalysed by alcohol/geraniol dehydrogenase (NADP+): APECO78_02315.
5-Fluoromuconolactone <=> 2-Maleylacetate. 5-Fluoromuconolactone + H2O <=> 2-Maleylacetate + Hydrofluoric acid (R08120, EC 3.1.1.45). Catalysed by carboxymethylenebutenolidase: APECO78_18785, APECO78_22980.
4-Fluoromuconolactone <=> 2-Maleylacetate. 4-Fluoromuconolactone + H2O <=> 2-Maleylacetate + Hydrofluoric acid (R08121, EC 3.1.1.45). Catalysed by carboxymethylenebutenolidase: APECO78_18785, APECO78_22980.
2,3,5-Trichlorodienelactone <=> 2,3,5-Trichloromaleylacetate. 2,3,5-Trichlorodienelactone + H2O <=> 2,3,5-Trichloromaleylacetate (R09136, EC 3.1.1.45). Catalysed by carboxymethylenebutenolidase: APECO78_18785, APECO78_22980.
3-Chloro-2-methyldienelactone <=> 3-Chloro-2-methylmaleylacetate. 3-Chloro-2-methyldienelactone + H2O <=> 3-Chloro-2-methylmaleylacetate (R09220, EC 3.1.1.45). Catalysed by carboxymethylenebutenolidase: APECO78_18785, APECO78_22980.
2-Chloro-5-methyl-cis-dienelactone <=> 2-Chloro-5-methylmaleylacetate. 2-Chloro-5-methyl-cis-dienelactone + H2O <=> 2-Chloro-5-methylmaleylacetate (R09222, EC 3.1.1.45). Catalysed by carboxymethylenebutenolidase: APECO78_18785, APECO78_22980.
(R)-Lactate <=> Methylglyoxal. (R)-Lactate <=> Methylglyoxal + H2O (R09796, EC 4.2.1.130). Catalysed by D-lactate dehydratase / protein deglycase: APECO78_13615.
Methanesulfonic acid <=> Sulfite. Methanesulfonic acid + Reduced FMN + Oxygen <=> FMN + Sulfite + H2O + Formaldehyde (R10206, EC 1.14.14.34, 1.14.14.5). Catalysed by FMN reductase: APECO78_08675; alkanesulfonate monooxygenase: APECO78_08665.
3,24-Dioxocholest-4-en-26-oyl-CoA <=> 3-Oxochol-4-en-24-oyl-CoA. 3,24-Dioxocholest-4-en-26-oyl-CoA + CoA <=> 3-Oxochol-4-en-24-oyl-CoA + Propanoyl-CoA (R13467, EC 2.3.1.16). Catalysed by acetyl-CoA acyltransferase: fadI, fadA.
3,22-Dioxochol-4-en-24-oyl-CoA <=> 3-Oxopregnene-20-carboxyl-CoA. 3,22-Dioxochol-4-en-24-oyl-CoA + CoA <=> 3-Oxopregnene-20-carboxyl-CoA + Acetyl-CoA (R13471, EC 2.3.1.16). Catalysed by acetyl-CoA acyltransferase: fadI, fadA.
3-[(3aS,4S,5R,7aS)-5-Hydroxy-7a-methyl-1-oxooctahydro-1H-inden-4-yl]-3-oxopropanoyl-CoA <=> (3aS,4S,5R,7aS)-5-Hydroxy-7a-methyl-1-oxooctahydro-1H-indene-4-carboxyl-CoA + Acetyl-CoA. 3-[(3aS,4S,5R,7aS)-5-Hydroxy-7a-methyl-1-oxooctahydro-1H-inden-4-yl]-3-oxopropanoyl-CoA + CoA <=> (3aS,4S,5R,7aS)-5-Hydroxy-7a-methyl-1-oxooctahydro-1H-indene-4-carboxyl-CoA + Acetyl-CoA (R13479, EC 2.3.1.16). Catalysed by acetyl-CoA acyltransferase: fadI, fadA.
9-Carboxy-6-methyl-3,7-dioxononanoyl-CoA <=> 7-Carboxy-4-methyl-5-oxoheptanoyl-CoA. 9-Carboxy-6-methyl-3,7-dioxononanoyl-CoA + CoA <=> 7-Carboxy-4-methyl-5-oxoheptanoyl-CoA + Acetyl-CoA (R13483, EC 2.3.1.16). Catalysed by acetyl-CoA acyltransferase: fadI, fadA.

## Other genes on the map
APECO78_17825: 5-keto-4-deoxyuronate isomerase [K01815; EC 5.3.1.17]
APECO78_17640: L-fucose mutarotase [K02431; EC 5.1.3.29]
APECO78_08970: trimethylamine N-oxide reductase cytochrome c-type subunit [K03532]
torD (APECO78_08980): chaperone protein TorD [K03533]
APECO78_16355: 2Fe-2S ferredoxin [K04755]
APECO78_13180: NapC/NirT cytochrome c domain protein [K07821]

## Modules complete in this genome
Pentose phosphate pathway (Pentose phosphate cycle) (M00004)
Pentose phosphate pathway, oxidative phase, glucose-6P => ribulose-5P (M00006)
Pentose phosphate pathway, non-oxidative phase, fructose-6P => ribose-5P (M00007)
Entner-Doudoroff pathway, glucose-6P => glyceraldehyde-3P + pyruvate (M00008)
Assimilatory sulfate reduction, sulfate => H2S (M00176)
Homoprotocatechuate degradation, homoprotocatechuate => 2-oxohept-3-enedioate (M00533)
Trans-cinnamate degradation, trans-cinnamate => acetyl-CoA (M00545)
Ascorbate degradation, ascorbate => D-xylulose-5P (M00550)
Dissimilatory nitrate reduction, nitrate => ammonia (M00530)
Galacturonate degradation, bacteria, galacturonate => pyruvate + glyceraldehyde-3P (M00631)
Phosphate acetyltransferase-acetate kinase pathway, acetyl-CoA => acetate (M00579)
CAM (Crassulacean acid metabolism), dark (M00168)
Phenylacetate degradation, phenylaxetate => acetyl-CoA/succinyl-CoA (M00878)
Lysine degradation, bacteria, L-lysine => succinate (M00956)
Methylcitrate cycle (M00982)
